One subsystem of Model Exported from COBRA Toolbox (emilpaulitz/PCM), a genome-scale metabolic model of Arabidopsis thaliana: 4 reactions and 3 genes.

- Adenosine 5-triphosphate + Uridine 5-phosphate <=> Adenosine 5-diphosphate + Uridine diphosphate in the chloroplast. ATP:UMP phosphotransferase (EC 2.7.4.14, 2.7.4.22), encoded by AT3G18680.
- Adenosine 5-triphosphate + Cytidine 5-monophosphate <=> Adenosine 5-diphosphate + CDP in the chloroplast. ATP:CMP phosphotransferase (EC 2.7.4.14, 2.7.4.25), encoded by A0A699GDF5. Imported from aragem model, gpr from Uniprot
- Adenosine 5-triphosphate + CDP => Adenosine 5-diphosphate + Cytidine triphosphate in the chloroplast. ATP:CDP phosphotransferase (EC 2.7.4.6), encoded by H0E87_022232.
- Adenosine 5-triphosphate + Uridine diphosphate => Adenosine 5-diphosphate + Uridine triphosphate in the chloroplast. ATP:UDP phosphotransferase (EC 2.7.4.6), encoded by H0E87_022232.

Subsystem: MetaCyc:pyrimidine ribonucleotides interconversion